# Cardiolipin Biosynthesis CL(15:0/i-15:0/18:0/a-21:0) (SMP0222905)

Organism: Homo sapiens
Category: Metabolite Pathway / Metabolic

## Description
Cardiolipin (CL) is an important component of the inner mitochondrial membrane where it constitutes about 20% of the total lipid composition. It is essential for the optimal function of numerous enzymes that are involved in mitochondrial energy metabolism (Wikipedia). Cardiolipin biosynthesis occurs mainly in the mitochondria, but there also exists an alternative synthesis route for CDP-diacylglycerol that takes place in the endoplasmic reticulum. This second route may supplement this pathway. All membrane-localized enzymes are coloured dark green in the image. First, dihydroxyacetone phosphate (or glycerone phosphate) from glycolysis is used by the cytosolic enzyme glycerol-3-phosphate dehydrogenase [NAD(+)] to synthesize sn-glycerol 3-phosphate. Second, the mitochondrial outer membrane enzyme glycerol-3-phosphate acyltransferase esterifies an acyl-group to the sn-1 position of sn-glycerol 3-phosphate to form 1-acyl-sn-glycerol 3-phosphate (lysophosphatidic acid or LPA). Third, the enzyme 1-acyl-sn-glycerol-3-phosphate acyltransferase converts LPA into phosphatidic acid (PA or 1,2-diacyl-sn-glycerol 3-phosphate) by esterifying an acyl-group to the sn-2 position of the glycerol backbone. PA is then transferred to the inner mitochondrial membrane to continue cardiolipin synthesis. Fourth, magnesium-dependent phosphatidate cytidylyltransferase catalyzes the conversion of PA into CDP-diacylglycerol. Fifth, CDP-diacylglycerol--glycerol-3-phosphate 3-phosphatidyltransferase synthesizes phosphatidylglycerophosphate (PGP). Sixth, phosphatidylglycerophosphatase and protein-tyrosine phosphatase dephosphorylates PGP to form phosphatidylglycerol (PG). Last, cardiolipin synthase catalyzes the synthesis of cardiolipin by transferring a phosphatidyl group from a second CDP-diacylglycerol to PG. It requires a divalent metal cation cofactor.

## Reactions among these elements
1. Dihydroxyacetone phosphate + NADH => Glycerol 3-phosphate + NAD; enzyme: Glycerol-3-phosphate dehydrogenase [NAD(+)], cytoplasmic (GPD1)
2. CDP-DG(15:0/15:0) + Glycerol 3-phosphate => PGP(15:0/15:0) + Cytidine monophosphate; enzyme: CDP-diacylglycerol--glycerol-3-phosphate 3-phosphatidyltransferase, mitochondrial

## Proteins
Glycerol-3-phosphate dehydrogenase [NAD(+)], cytoplasmic (GPD1, P21695); 1-Acyl-sn-glycerol-3-phosphate acyltransferase epsilon (AGPAT5, Q9NUQ2); Phosphatidate cytidylyltransferase 2 (CDS2, O95674); CDP-diacylglycerol--glycerol-3-phosphate 3-phosphatidyltransferase, mitochondrial (PGS1, Q32NB8); Phosphatidylglycerophosphatase and protein-tyrosine phosphatase 1 (PTPMT1, Q8WUK0); Cardiolipin synthase (CRLS1, Q9UJA2); Glycerol-3-phosphate acyltransferase

## Genes in the diagram
GPAM

## Metabolites
CDP-DG(15:0/15:0); Coenzyme A; Cytidine monophosphate; Cytidine triphosphate; Dihydroxyacetone phosphate; Glycerol 3-phosphate; Hydrogen Ion; LysoPA(15:0/0:0); NAD; NADH; Oleoyl-CoA; PA(15:0/15:0); PG(16:0/16:0); PGP(15:0/15:0); Phosphate; Pyrophosphate; Tetradecanoyl-CoA ; Water

## References
PMID 16678169, PMID 21173190, PMID 22409430, PMID 18238778, PMID 16460752, PMID 24549054, PMID 7772607, PMID 14702039, PMID 17974005